Path2Models BMID000000140758: Fructose and mannose metabolism
Organism: Chlamydia trachomatis (strain D/UW-3/Cx)
7 reactions and 9 genes.
The model assigns no subsystems; reactions are grouped by the KEGG pathway of their KEGG reaction, so a group may be only a fragment of its pathway. Arrows are two-way because the pipeline did not curate directions.

1. D-fructose-1,6-bisphosphate D-glyceraldehyde-3-phosphate-lyase (glycerone-phosphate-forming), EC 4.1.2.13
   D-fructofuranose 1,6-bisphosphate(4-) <=> D-glyceraldehyde 3-phosphate + glycerone phosphate  (intracellular)
   Genes: CT215 or MetaCyc_GJU4_226_MONOMER

2. D-glyceraldehyde-3-phosphate aldose-ketose-isomerase, EC 5.3.1.1
   glycerone phosphate <=> D-glyceraldehyde 3-phosphate  (intracellular)
   Genes: CT328 or MetaCyc_GJU4_346_MONOMER

3. D-Fructose 1-phosphate D-glyceraldehyde-3-phosphate-lyase, EC 4.1.2.13
   D-glyceraldehyde + glycerone phosphate <=> D-fructofuranose 1-phosphate(2-)  (intracellular)
   Genes: CT215 or MetaCyc_GJU4_226_MONOMER

4. ATP:D-fructose-6-phosphate 1-phosphotransferase, EC 2.7.1.11
   H(+) + D-fructofuranose 1,6-bisphosphate(4-) + ADP <=> ATP + beta-D-fructofuranose 6-phosphate(2-)  (intracellular)
   Genes: CT205

5. diphosphate:D-fructose-6-phosphate 1-phosphotransferase, EC 2.7.1.90
   H(+) + D-fructofuranose 1,6-bisphosphate(4-) + phosphate <=> diphosphate(3-) + beta-D-fructofuranose 6-phosphate(2-)  (intracellular)
   Genes: CT207 or CT205 or MetaCyc_GJU4_214_MONOMER or MetaCyc_GJU4_216_MONOMER

6. D-Fructose-1,6-bisphosphate 1-phosphohydrolase, EC 3.1.3.11
   H2O + D-fructofuranose 1,6-bisphosphate(4-) <=> beta-D-fructofuranose 6-phosphate(2-) + phosphate  (intracellular)
   Genes: CT205

7. D-mannose 6-phosphate 1,6-phosphomutase, EC 5.4.2.8
   alpha-D-mannose 1-phosphate(2-) <=> D-mannopyranose 6-phosphate(2-)  (intracellular)
   Genes: CT295

Genes: CT215, MetaCyc_GJU4_226_MONOMER, CT328, MetaCyc_GJU4_346_MONOMER, CT205, CT295, CT207, MetaCyc_GJU4_214_MONOMER, MetaCyc_GJU4_216_MONOMER